174.80 (emmamglass/PATHGENN): Glucosinolate biosynthesis
Organism: Leptospira borgpetersenii
6 reactions and 1 gene.
The model file names no subsystems; reactions are grouped by the subsystem or pathway that their identifiers have in BiGG, VMH, KEGG or MetaCyc, so a group may be only a fragment of its pathway.
The model names genes by KEGG entries, such as lbj:LBJ_1913. These are probably homologs, not this organism's own genes.

reaction | equation | compartment | EC | gene rule | PMID
rxn13975_c: 2-(2'-methylthio)ethylmalate hydroxymutase | 2-(2'-Methylthio)ethylmalate <=> 3-(2'-Methylthio)ethylmalate | cytosol | 5.4.4.- | lbj:LBJ_1913 | -
rxn14156_c: 2-(3'-methylthio)heptylmalate hydroxymutase | 2-(7'-Methylthio)heptylmalate <=> 3-(7'-Methylthio)heptylmalate | cytosol | 5.4.4.- | lbj:LBJ_1913 | -
rxn14059_c: 2-(3'-methylthio)butylmalate hydroxymutase | 2-(4'-Methylthio)butylmalate <=> 3-(4'-Methylthio)butylmalate | cytosol | 5.4.4.- | lbj:LBJ_1913 | -
rxn14278_c: 2-(3'-methylthio)pentylmalate hydroxymutase | 2-(5'-Methylthio)pentylmalate <=> 3-(5'-Methylthio)pentylmalate | cytosol | 5.4.4.- | lbj:LBJ_1913 | -
rxn13995_c: 2-(3'-methylthio)hexylmalate hydroxymutase | 2-(6'-Methylthio)hexylmalate <=> 3-(6'-Methylthio)hexylmalate | cytosol | 5.4.4.- | lbj:LBJ_1913 | -
rxn14248_c: 2-(3'-methylthio)propylmalate hydroxymutase | 2-(3'-Methylthio)propylmalate <=> 3-(3'-Methylthio)propylmalate | cytosol | 5.4.4.- | lbj:LBJ_1913 | -